Cardiolipin Biosynthesis CL(11:0/a-13:0/a-17:0/i-19:0) (SMP0260310)

Organism: Mus musculus
Category: Metabolite Pathway / Metabolic

Description:
Cardiolipin (CL) is an important component of the inner mitochondrial membrane where it constitutes about 20% of the total lipid composition. It is essential for the optimal function of numerous enzymes that are involved in mitochondrial energy metabolism (Wikipedia). Cardiolipin biosynthesis occurs mainly in the mitochondria, but there also exists an alternative synthesis route for CDP-diacylglycerol that takes place in the endoplasmic reticulum. This second route may supplement this pathway. All membrane-localized enzymes are coloured dark green in the image. First, dihydroxyacetone phosphate (or glycerone phosphate) from glycolysis is used by the cytosolic enzyme glycerol-3-phosphate dehydrogenase [NAD(+)] to synthesize sn-glycerol 3-phosphate. Second, the mitochondrial outer membrane enzyme glycerol-3-phosphate acyltransferase esterifies an acyl-group to the sn-1 position of sn-glycerol 3-phosphate to form 1-acyl-sn-glycerol 3-phosphate (lysophosphatidic acid or LPA). Third, the enzyme 1-acyl-sn-glycerol-3-phosphate acyltransferase converts LPA into phosphatidic acid (PA or 1,2-diacyl-sn-glycerol 3-phosphate) by esterifying an acyl-group to the sn-2 position of the glycerol backbone. PA is then transferred to the inner mitochondrial membrane to continue cardiolipin synthesis. Fourth, magnesium-dependent phosphatidate cytidylyltransferase catalyzes the conversion of PA into CDP-diacylglycerol. Fifth, CDP-diacylglycerol--glycerol-3-phosphate 3-phosphatidyltransferase synthesizes phosphatidylglycerophosphate (PGP). Sixth, phosphatidylglycerophosphatase and protein-tyrosine phosphatase dephosphorylates PGP to form phosphatidylglycerol (PG). Last, cardiolipin synthase catalyzes the synthesis of cardiolipin by transferring a phosphatidyl group from a second CDP-diacylglycerol to PG. It requires a divalent metal cation cofactor.

Proteins:
Glycerol-3-phosphate dehydrogenase [NAD(+)], cytoplasmic (Gpd1, P13707); Glycerol-3-phosphate dehydrogenase [NAD(+)], cytoplasmic (Gpd1, Q5DTS5); 1-Acyl-sn-glycerol-3-phosphate acyltransferase epsilon (Agpat5, Q9D1E8); 1-acyl-sn-glycerol-3-phosphate acyltransferase epsilon (Agpat5, Q8CGN6); Phosphatidate cytidylyltransferase 2 (Cds2, Q99L43); Phosphatidate cytidylyltransferase 2 (Cds2, Q6NSU1); CDP-diacylglycerol--glycerol-3-phosphate 3-phosphatidyltransferase, mitochondrial (Pgs1, Q8BHF7); CDP-diacylglycerol--glycerol-3-phosphate 3-phosphatidyltransferase, mitochondrial (Pgs1, Q8R4R7); Phosphatidylglycerophosphatase and protein-tyrosine phosphatase 1 (Ptpmt1, Q66GT5); Phosphatidylglycerophosphatase and protein-tyrosine phosphatase 1 (Ptpmt1, Q9D622); Glycerol-3-phosphate acyltransferase; Cardiolipin synthase

Genes in the diagram:
Gpam, Crls1

Metabolites:
Anteisotridecanoyl-CoA; CDP-DG(a-17:0/i-19:0); Coenzyme A; Cytidine monophosphate; Cytidine triphosphate; Dihydroxyacetone phosphate; Glycerol 3-phosphate; Hydrogen Ion; NAD; NADH; PG(16:0/16:0); Phosphate; Pyrophosphate; Undecanoyl-CoA; Water

Reactions among these elements:
1. Dihydroxyacetone phosphate + NADH => Glycerol 3-phosphate + NAD; enzyme: Glycerol-3-phosphate dehydrogenase [NAD(+)], cytoplasmic (Gpd1)

References:
PMID 3027100, PMID 3755721, PMID 3015943, PMID 1721057, PMID 16682971, PMID 16141072